One subsystem of AGORA2 Escherichia coli 90 0091, a genome-scale metabolic model of Escherichia coli 90 0091, version 2.01: 17 reactions and 21 genes.

- ATP + 5-Phospho-alpha-D-ribose 1-diphosphate → Diphosphate + 1-(5-Phosphoribosyl)-ATP in the cytosol. ATP phosphoribosyltransferase (EC 2.4.2.17), encoded by 1005400.3.2962_1.peg.
- H2O + 1-(5-Phosphoribosyl)-ATP → H+ + Diphosphate + 1-(5-Phosphoribosyl)-AMP in the cytosol. phosphoribosyl-ATP pyrophosphatase (EC 3.6.1.31), encoded by 1005400.3.2969_5_4.peg.
- H2O + 1-(5-Phosphoribosyl)-AMP → 1-(5-Phosphoribosyl)-5-[(5-phosphoribosylamino)methylideneamino]imidazole-4-carboxamide in the cytosol. phosphoribosyl-AMP cyclohydrolase (EC 3.5.4.19), encoded by 1005400.3.2969_5_4.peg.
- 1-(5-Phosphoribosyl)-5-[(5-phosphoribosylamino)methylideneamino]imidazole-4-carboxamide ⇌ 5-[(5-phospho-1-deoxyribulos-1-ylamino)methylideneamino]-1-(5-phosphoribosyl)imidazole-4-carboxamide in the cytosol. 1-(5-phosphoribosyl)-5-[(5-phosphoribosylamino)methylideneamino)imidazole-4-carboxamide isomerase (EC 5.3.1.16), encoded by 1005400.3.2967_6.peg.
- L-glutamine + 5-[(5-phospho-1-deoxyribulos-1-ylamino)methylideneamino]-1-(5-phosphoribosyl)imidazole-4-carboxamide → 5-Amino-1-(5-Phospho-D-ribosyl)imidazole-4-carboxamide + D-erythro-1-(Imidazol-4-yl)glycerol 3-phosphate + L-glutamate + H+ in the cytosol. Imidazole-glycerol-3-phosphate synthase (EC 2.4.2.-), encoded by 1005400.3.2966_7.peg.
- D-erythro-1-(Imidazol-4-yl)glycerol 3-phosphate → H2O + 3-(Imidazol-4-yl)-2-oxopropyl phosphate in the cytosol. imidazoleglycerol-phosphate dehydratase (EC 4.2.1.19), encoded by 1005400.3.2965_11_8.peg.
- 2-Oxoglutarate + L-Histidinol phosphate ⇌ L-glutamate + 3-(Imidazol-4-yl)-2-oxopropyl phosphate in the cytosol. Histidinol-phosphate aminotransferase (EC 2.6.1.9), encoded by 1005400.3.2964_9.peg.
- N-Formimidoyl-L-glutamate + H2O + H+ → Formamide + L-glutamate in the cytosol. formimidoylglutamase (EC 3.5.3.8), encoded by BC08_RS27685.
- H2O + L-Histidinol phosphate → L-Histidinol + phosphate in the cytosol. histidinol-phosphatase (EC 3.1.3.15), encoded by 1005400.3.2965_11_8.peg.
- H2O + L-Histidinol + 2 NAD+ → 3 H+ + L-histidine + 2 NADH in the cytosol. histidinol dehydrogenase (EC 1.1.1.23), encoded by 1005400.3.2963_15.peg.
- L-histidine → Ammonium + Urocanate in the cytosol. Histidase (EC 4.3.1.3), encoded by WP_001301840.1 or BC08_RS30400.
- H+ + L-histidine → CO2 + Histamine in the cytosol. Histidine Decarboxylase (EC 4.1.1.22, 4.1.1.28), encoded by WP_001005582.1 or BC08_RS27440.
- L-Histidinol + NAD+ ⇌ H+ + L-Histidinal + NADH in the cytosol. L-histidinol:NAD+ oxidoreductase, encoded by (BC08_RS16170 or WP_001302028.1) or (WP_001302028.1 or BC08_RS16170).
- H2O + L-Histidinal + NAD+ → 2 H+ + L-histidine + NADH in the cytosol. L-histidinal:NAD+ oxidoreductase, encoded by (WP_001302028.1 or BC08_RS16170) or (WP_001302028.1 or BC08_RS16170).
- H2O + imidazole-4-acetaldehyde + NAD+ → 2 H+ + imidazol-4-ylacetate + NADH in the cytosol. Imidazole Acetaldeyde Dehydrogenase (EC 1.2.1.3), encoded by WP_000048659.1 or WP_001075665.1 or WP_000115947.1 or WP_000153502.1 or WP_001301920.1.
- H2O + Indole-3-acetamide → indole-3-acetate + Ammonium in the cytosol. iad[c] amidohydrolase (EC 3.5.1.4), encoded by BC08_RS02800.
- H2O + N-Formyl-L-aspartate ⇌ L-aspartate + Formate in the cytosol. N-Formyl-L-aspartate amidohydrolase, encoded by BC08_RS14160.

Subsystem: Histidine metabolism